A KEGG organism pathway
Organism: Porphyrobacter sp. ULC335 (Prokaryotes > Bacteria > Alphaproteobacteria > Porphyrobacter)
Derived from the reference map by orthology, which does not show that the pathway is active here.
Only part of this genome's gene assignments is listed here.

[Reactions]
  Hydrogen sulfide => L-Cysteine. O-Acetyl-L-serine + Hydrogen sulfide <=> L-Cysteine + Acetate (R00897, EC 2.5.1.47). Catalysed by cysteine synthase: cysK (KVF90_11520).

The pathway described above: Sulfur cycle - Porphyrobacter sp. ULC335
KEGG pathway poru01320
Class: Pathway map
